Miscellaneous in Salmonella enterica subsp enterica serovar Newport str CVM 35188
Subsystem of AGORA2 Salmonella enterica subsp enterica serovar Newport str CVM 35188, a genome-scale metabolic model of Salmonella enterica subsp enterica serovar Newport str CVM 35188, version 2.01. It holds 18 reactions and 30 genes.

1. ADP:alpha-D-aldose-1-phosphate adenylyltransferase
   ADP + beta-L-Aldose 1-phosphate <=> ADP-aldose + phosphate  (cytosol)
   Genes: WP_001092256.1

2. Amide hydrolase
   Amide + H2O <=> R total + Ammonium  (cytosol)
   Genes: WP_000800208.1 or SEEN188_RS32185

3. cyclic 2,3-diphosphoglycerate synthase
   2,3-bisphosphonato-D-glycerate(5-) + ATP + H+ <=> ADP + Cyclic 2,3-bisphospho-D-glycerate + phosphate  (cytosol)
   Genes: WP_001219244.1 or SEEN188_RS32025

4. D-Glyceraldehyde 3-phosphate phosphatase
   L-arginine + Glyceraldehyde 3-phosphate <=> H+ + L-N2-(2-Carboxyethyl)arginine + phosphate  (cytosol)
   Genes: WP_000357288.1 or SEEN188_RS24090

5. Carboxylic Acid Dissociation, EC 4.2.1.1
   CO2 + H2O <=> H+ + Bicarbonate  (cytosol)
   Genes: SEEN188_RS32915 or WP_000651591.1

6. Peptidylproline Cis-Trans-Isomerase, EC 5.2.1.8
   Peptidylproline-(Omega=0) <=> Peptidylproline-(Omega=180)  (cytosol)
   Genes: WP_000861341.1 or WP_000969435.1

7. Histone Acetyltransferase, EC 2.3.1.48
   Histone-N6-Acetyl-L-Lysine + CoA <=> Histone-L-Lysine + Acetyl-CoA  (cytosol)
   Genes: WP_000965732.1

8. Aminoacyl-tRNA Aminoacylhydrolase, EC 3.1.1.29
   N-Substituted-Aminoacyl-tRNA + H2O => N-Substituted-Amino-Acid + tRNA  (cytosol)
   Genes: SEEN188_RS29140

9. S-Adenosyl-L-Methionine:2- (3-Carboxy-3-Aminopropyl)-L-Histidine Methyltransferase, EC 2.1.1.98
   Peptide-2-[3-Carboxy-3-(Methylammonio)Propyl]-L-Histidine + S-Adenosyl-L-homocysteine + H+ <=> Peptide-2-(3-Carboxy-3-Aminopropyl)-L-Histidine + S-Adenosyl-L-methionine  (cytosol)
   Genes: WP_000068738.1

10. 2-Oxo-acid carboxy-lyase
   2-Oxocarboxylate + H+ <=> Aldehyde + CO2  (cytosol)
   Genes: SEEN188_RS41765

11. primary_alcohol:NAD+ oxidoreductase
   Primary alcohol + NAD+ <=> Aldehyde + H+ + NADH  (cytosol)
   Genes: WP_000152557.1 or WP_000864928.1 or SEEN188_RS27470 or SEEN188_RS36775 or SEEN188_RS34125 or SEEN188_RS37650

12. alcohol:NAD+ oxidoreductase
   2-Hydroxymethylnaphthalene + NAD+ <=> 2-Naphthaldehyde + H+ + NADH  (cytosol)
   Genes: SEEN188_RS34125 or WP_000864928.1 or SEEN188_RS36775 or SEEN188_RS27470 or WP_000152557.1 or SEEN188_RS37650

13. alcohol:NAD+ oxidoreductase
   1-Hydroxymethylnaphthalene + NAD+ <=> 1-Naphthaldehyde + H+ + NADH  (cytosol)
   Genes: WP_000864928.1 or SEEN188_RS27470 or SEEN188_RS36775 or SEEN188_RS34125 or WP_000152557.1 or SEEN188_RS37650

14. Orthophosphoric-monoester phosphohydrolase (alkaline optimum)
   H2O + Phosphate monoester <=> H+ + alcohol + phosphate  (cytosol)
   Genes: WP_000985583.1 or WP_000217910.1

15. NAD+:peptide-diphthamide N-(ADP-D-ribosyl)transferase
   NAD+ + Peptide diphthamide <=> H+ + Nicotinamide + Peptide N-(ADP-D-ribosyl)diphthamide  (cytosol)
   Genes: SEEN188_RS27905 or WP_000477838.1

16. [Acetyl-CoA carboxylase] phosphate phosphohydrolase
   [Acetyl-CoA carboxylase] phosphate + H2O <=> [Acetyl-CoA carboxylase] + H+ + phosphate  (cytosol)
   Genes: WP_000482224.1

17. Peroxidase (Multiple Substrates), EC 1.11.1.21, 1.11.1.6, 1.11.1.7
   Hydrogen peroxide + methanol => formaldehyde + 2 H2O  (cytosol)
   Genes: (WP_000019103.1 or SEEN188_RS32250 or SEEN188_RS35570) or (WP_000244731.1 or SEEN188_RS32250)

18. Secondary_alcohol:NAD+ oxidoreductase
   Secondary alcohol + NAD+ <=> H+ + Ketone + NADH  (cytosol)
   Genes: SEEN188_RS37650 or WP_000152557.1 or WP_000864928.1 or SEEN188_RS27470 or SEEN188_RS36775 or SEEN188_RS34125